Cardiolipin Biosynthesis CL(8:0/13:0/a-13:0/18:0) (SMP0228656)

Organism: Homo sapiens
Category: Metabolite Pathway / Metabolic

Summary:
Cardiolipin (CL) is an important component of the inner mitochondrial membrane where it constitutes about 20% of the total lipid composition. It is essential for the optimal function of numerous enzymes that are involved in mitochondrial energy metabolism (Wikipedia). Cardiolipin biosynthesis occurs mainly in the mitochondria, but there also exists an alternative synthesis route for CDP-diacylglycerol that takes place in the endoplasmic reticulum. This second route may supplement this pathway. All membrane-localized enzymes are coloured dark green in the image. First, dihydroxyacetone phosphate (or glycerone phosphate) from glycolysis is used by the cytosolic enzyme glycerol-3-phosphate dehydrogenase [NAD(+)] to synthesize sn-glycerol 3-phosphate. Second, the mitochondrial outer membrane enzyme glycerol-3-phosphate acyltransferase esterifies an acyl-group to the sn-1 position of sn-glycerol 3-phosphate to form 1-acyl-sn-glycerol 3-phosphate (lysophosphatidic acid or LPA). Third, the enzyme 1-acyl-sn-glycerol-3-phosphate acyltransferase converts LPA into phosphatidic acid (PA or 1,2-diacyl-sn-glycerol 3-phosphate) by esterifying an acyl-group to the sn-2 position of the glycerol backbone. PA is then transferred to the inner mitochondrial membrane to continue cardiolipin synthesis. Fourth, magnesium-dependent phosphatidate cytidylyltransferase catalyzes the conversion of PA into CDP-diacylglycerol. Fifth, CDP-diacylglycerol--glycerol-3-phosphate 3-phosphatidyltransferase synthesizes phosphatidylglycerophosphate (PGP). Sixth, phosphatidylglycerophosphatase and protein-tyrosine phosphatase dephosphorylates PGP to form phosphatidylglycerol (PG). Last, cardiolipin synthase catalyzes the synthesis of cardiolipin by transferring a phosphatidyl group from a second CDP-diacylglycerol to PG. It requires a divalent metal cation cofactor.

Reactions among these elements:
1. Dihydroxyacetone phosphate + NADH => Glycerol 3-phosphate + NAD; catalysed by Glycerol-3-phosphate dehydrogenase [NAD(+)], cytoplasmic (GPD1)
2. Octanoyl-CoA + Glycerol 3-phosphate => Coenzyme A + LysoPA(8:0/0:0); catalysed by Glycerol-3-phosphate acyltransferase (GPAM)
3. LysoPA(8:0/0:0) + Tridecanoyl-CoA => Coenzyme A + PA(8:0/13:0); catalysed by 1-Acyl-sn-glycerol-3-phosphate acyltransferase epsilon

Proteins:
Glycerol-3-phosphate dehydrogenase [NAD(+)], cytoplasmic (GPD1, P21695); 1-Acyl-sn-glycerol-3-phosphate acyltransferase epsilon (AGPAT5, Q9NUQ2); Phosphatidate cytidylyltransferase 2 (CDS2, O95674); CDP-diacylglycerol--glycerol-3-phosphate 3-phosphatidyltransferase, mitochondrial (PGS1, Q32NB8); Phosphatidylglycerophosphatase and protein-tyrosine phosphatase 1 (PTPMT1, Q8WUK0); Cardiolipin synthase (CRLS1, Q9UJA2); Glycerol-3-phosphate acyltransferase

Genes in the diagram:
GPAM

Metabolites:
Coenzyme A; Cytidine monophosphate; Cytidine triphosphate; Dihydroxyacetone phosphate; Glycerol 3-phosphate; Hydrogen Ion; LysoPA(8:0/0:0); NAD; NADH; Octanoyl-CoA; PA(8:0/13:0); PG(16:0/16:0); Phosphate; Pyrophosphate; Tridecanoyl-CoA; Water

References:
PMID 16678169, PMID 21173190, PMID 22409430, PMID 16460752, PMID 24549054, PMID 7772607, PMID 14702039, PMID 17974005